Path2Models BMID000000142318: Isoquinoline alkaloid biosynthesis
Organism: Staphylococcus lugdunensis (strain N920143)
2 reactions and 1 gene.
The model assigns no subsystems; reactions are grouped by the KEGG pathway of their KEGG reaction, so a group may be only a fragment of its pathway. Arrows are two-way because the pipeline did not curate directions.

- 2-oxoglutarate + L-tyrosine zwitterion ⇌ 3-(4-hydroxyphenyl)pyruvate + L-glutamate in the intracellular. L-tyrosine:2-oxoglutarate aminotransferase (EC 2.6.1.1, 2.6.1.5, 2.6.1.57, 2.6.1.9), encoded by SLUG_20810.
- H(+) + H2O + dioxygen + L-tyrosine zwitterion ⇌ H(+) + NH4(+) + 3-(4-hydroxyphenyl)pyruvate + hydrogen peroxide in the intracellular. L-Tyrosine:oxygen oxidoreductase (deaminating) (EC 1.4.3.2), encoded by SLUG_20810.